# Sulfur cycle - Staphylococcus nepalensis
KEGG pathway snl01320
Organism: Staphylococcus nepalensis (Prokaryotes > Bacteria > Bacilli > Staphylococcus)
Derived from the reference map by orthology, which does not show that the pathway is active here.
Class: Pathway map

Sulfur is one of the six most common chemical elements CHNOPS that constitute living organisms. This map shows a biogeochemical cycle of sulfur compounds and how different microorganisms are responsible for chemical transformations under different environments including atmospheric, hydrospheric and lithospheric environments. Details of chemical reactions and responsible enzymes are shown in map00920 for Sulfur metabolism. Here chemical transformations are represented by KEGG modules, including sulfur reduction from elemental sulfur to hydrogen sulfide by sulfur-reducing bacteria and archaea, sulfide oxidation from hydrogen sulfide to elemental sulfur by sulfur-oxidizing phototrophs, sulfur oxidataion from thiosulfate to sulfate by sulfur-oxidizing chemotrophs, dissimilatory sulfate reduction by sulfate-reducing bacteria and archaea, and assimilatory sulfate reduction by both prokaryotes and eukaryotes excluding animals.

Assimilatory sulfate reduction, sulfate => H2S (module M00176, complete in this genome):
1. Sulfate => Adenylyl sulfate. ATP + Sulfate <=> Diphosphate + Adenylyl sulfate (R00529, EC 2.7.7.4). Catalysed by sulfate adenylyltransferase: BJD96_13495.
2. Adenylyl sulfate => 3'-Phosphoadenylyl sulfate. ATP + Adenylyl sulfate <=> ADP + 3'-Phosphoadenylyl sulfate (R00509, EC 2.7.1.25). Catalysed by adenylylsulfate kinase: BJD96_13490.
3. 3'-Phosphoadenylyl sulfate => Sulfite. Thioredoxin + 3'-Phosphoadenylyl sulfate <=> Thioredoxin disulfide + Sulfite + Adenosine 3',5'-bisphosphate (R02021, EC 1.8.4.8). Catalysed by phosphoadenosine phosphosulfate reductase: BJD96_13530.
4. Sulfite => Hydrogen sulfide. Hydrogen sulfide + 3 NADP+ + 3 H2O <=> Sulfite + 3 NADPH + 3 H+ (R00858, EC 1.8.1.2). Catalysed by sulfite reductase (NADPH) flavoprotein alpha-component: BJD96_13525, BJD96_13650; sulfite reductase (NADPH) hemoprotein beta-component: BJD96_13520.

Further reactions:
* Hydrogen sulfide => L-Cysteine. O-Acetyl-L-serine + Hydrogen sulfide <=> L-Cysteine + Acetate (R00897, EC 2.5.1.47). Catalysed by cysteine synthase: BJD96_12550.

Modules complete in this genome:
* Cysteine biosynthesis, serine => cysteine (M00021)
* Assimilatory sulfate reduction, sulfate => H2S (M00176)
